One subsystem of output_orthofinder_from_LF82 (PaulineGHG/aucomana), a genome-scale metabolic model of an organism or community that the file does not name: 3 reactions and 3 genes.

1. glucose-6-phosphate isomerase
   D-glucopyranose 6-phosphate ⇌ β-D-fructofuranose 6-phosphate  (cytosol)
   Genes: EC042_4395

2. Mannose-6-phosphate isomerase
   D-mannopyranose 6-phosphate ⇌ β-D-fructofuranose 6-phosphate  (cytosol)
   Genes: EC042_1781

3. Phosphomannomutase
   α-D-mannose 1-phosphate ⇌ D-mannopyranose 6-phosphate  (cytosol)
   Genes: EC042_2285

Genes: EC042_1781, EC042_4395, EC042_2285

Subsystem: GDP-mannose biosynthesis